Pyrimidine metabolism in Lactobacillus jensenii DSM 20557
Subsystem of Lactobacillus jensenii DSM 20557 (Tjmoutinho/Lactobacillus), a genome-scale metabolic model of Lactobacillus jensenii DSM 20557. It holds 36 reactions and 26 genes.
The model file names no subsystems; reactions are grouped by the subsystem or pathway that their identifiers have in BiGG, VMH, KEGG or MetaCyc, so a group may be only a fragment of its pathway.

- ATP + CMP + H+ ⇌ ADP + CDP in the cytosol. ATP:CMP phosphotransferase (EC 2.7.4.14, 2.7.4.25), encoded by 1423762_._3_._peg_._653.
- ATP + CDP ⇌ ADP + CTP in the cytosol. ATP:CDP phosphotransferase (EC 2.7.4.6), encoded by 1423762_._3_._peg_._947.
- CTP + trdrd → H2O + dCTP + trdox in the cytosol. 2'-Deoxyuridine 5'-triphosphate:oxydized-thioredoxin 2'-oxidoreductase (EC 1.17.4.2), encoded by 1423762_._3_._peg_._1315.
- ATP + dCDP ⇌ ADP + dCTP in the cytosol. ATP:dCDP phosphotransferase (EC 2.7.4.6), encoded by 1423762_._3_._peg_._947.
- 2 H2O + dCTP ⇌ PPi + NH3 + H+ + dUMP in the cytosol. dCTP aminohydrolase (dUMP-forming) (EC 3.5.4.30), encoded by 1423762_._3_._peg_._1204.
- ATP + Deoxyuridine ⇌ ADP + H+ + dUMP in the cytosol. ATP:deoxyuridine 5'-phosphotransferase (EC 2.7.1.21), encoded by 1423762_._3_._peg_._697.
- ATP + H+ + dUMP ⇌ ADP + dUDP in the cytosol. ATP:dUMP phosphotransferase (EC 2.7.4.4, 2.7.4.9), encoded by 1423762_._3_._peg_._57.
- ATP + dUDP ⇌ ADP + dUTP in the cytosol. ATP:dUDP phosphotransferase (EC 2.7.4.6), encoded by 1423762_._3_._peg_._947.
- H2O + dUTP → PPi + 2 H+ + dUMP in the cytosol. dUTP nucleotidohydrolase (EC 3.6.1.19, 3.6.1.23), encoded by 1423762_._3_._peg_._211 or 1423762_._3_._peg_._1364.
- 5-10-Methylenetetrahydrofolate + dUMP → dTMP + Dihydrofolate in the cytosol. 5,10-Methylenetetrahydrofolate:dUMP C-methyltransferase (EC 2.1.1.45), encoded by 1423762_._3_._peg_._1246.
- ATP + Thymidine ⇌ ADP + H+ + dTMP in the cytosol. ATP:thymidine 5'-phosphotransferase (EC 2.7.1.21), encoded by 1423762_._3_._peg_._697.
- ATP + H+ + dTMP ⇌ ADP + dTDP in the cytosol. ATP:dTMP phosphotransferase (EC 2.7.4.12, 2.7.4.13, 2.7.4.9), encoded by 1423762_._3_._peg_._236.
- ATP + dTDP ⇌ ADP + TTP in the cytosol. ATP:dTDP phosphotransferase (EC 2.7.4.6), encoded by 1423762_._3_._peg_._947.
- NADPH + H+ + trdox ⇌ NADP + trdrd in the cytosol. NADPH:oxidized-thioredoxin oxidoreductase (EC 1.6.4.5, 1.8.1.9), encoded by 1423762_._3_._peg_._1339 or 1423762_._3_._peg_._522 or 1423762_._3_._peg_._966.
- UTP + trdrd → H2O + dUTP + trdox in the cytosol. 2'-Deoxyuridine 5'-triphosphate:oxydized-thioredoxin 2'-oxidoreductase (EC 1.17.4.2), encoded by 1423762_._3_._peg_._1315.
- ATP + NH3 + UTP ⇌ ADP + Phosphate + CTP + 2 H+ in the cytosol. UTP:ammonia ligase(ADP-forming) (EC 6.3.4.2), encoded by 1423762_._3_._peg_._306.
- ATP + H+ + dCMP ⇌ ADP + dCDP in the cytosol. ATP:dCMP phosphotransferase (EC 2.7.4.14, 2.7.4.25), encoded by 1423762_._3_._peg_._653.
- H2O + H+ + dCMP → NH3 + dUMP in the cytosol. dCMP aminohydrolase (EC 3.5.4.12), encoded by 1423762_._3_._peg_._1281.
- ITP + Cytidine ⇌ CMP + H+ + IDP in the cytosol. ITP:cytidine 5'-phosphotransferase (EC 2.7.1.48), encoded by 1423762_._3_._peg_._653.
- ITP + Uridine ⇌ H+ + IDP + UMP in the cytosol. ITP:uridine 5'-phosphotransferase (EC 2.7.1.48), encoded by 1423762_._3_._peg_._1438.
- GTP + Uridine ⇌ GDP + H+ + UMP in the cytosol. GTP:uridine 5'-phosphotransferase (EC 2.7.1.48), encoded by 1423762_._3_._peg_._1438.
- ATP + H+ + UMP ⇌ ADP + UDP in the cytosol. ATP:UMP phosphotransferase (EC 2.7.4.14, 2.7.4.22, 2.7.4.4), encoded by 1423762_._3_._peg_._437 or 1423762_._3_._peg_._57.
- ATP + Uridine ⇌ ADP + H+ + UMP in the cytosol. ATP:uridine 5'-phosphotransferase (EC 2.7.1.48), encoded by 1423762_._3_._peg_._1438.
- GTP + Cytidine ⇌ GDP + CMP + H+ in the cytosol. GTP:cytidine 5'-phosphotransferase (EC 2.7.1.-, 2.7.1.48), encoded by 1423762_._3_._peg_._1438.
- H2O + 2',3'-Cyclic CMP → H+ + 3'-CMP in the cytosol. 2',3'-Cyclic CMP 3'-nucleotidohydrolase (EC 3.1.4.16), encoded by 1423762_._3_._peg_._638.
- H2O + 2',3'-Cyclic UMP → H+ + 3'-UMP in the cytosol. 2',3'-Cyclic UMP 3'-nucleotidohydrolase (EC 3.1.4.16), encoded by 1423762_._3_._peg_._638.
- H2O + 2 ATP + L-Glutamine + H2CO3 → 2 ADP + Phosphate + L-Glutamate + 2 H+ + Carbamoylphosphate in the cytosol. hydrogen-carbonate:L-glutamine amido-ligase (ADP-forming, carbamate-phosphorylating) (EC 6.3.5.5), encoded by 1423762_._3_._peg_._772 and 1423762_._3_._peg_._773.
- ATP + Cytidine ⇌ ADP + CMP + H+ in the cytosol. ATP:cytidine 5'-phosphotransferase (EC 2.7.1.-, 2.7.1.213, 2.7.1.48), encoded by 1423762_._3_._peg_._1438.
- H2O + H+ + Deoxycytidine → NH3 + Deoxyuridine in the cytosol. Deoxycytidine aminohydrolase (EC 3.5.4.14, 3.5.4.5), encoded by 1423762_._3_._peg_._1204 or 1423762_._3_._peg_._50.
- H2O + H+ + Cytidine → NH3 + Uridine in the cytosol. Cytidine aminohydrolase (EC 3.5.4.5), encoded by 1423762_._3_._peg_._1204 or 1423762_._3_._peg_._50.
- Phosphate + Uridine ⇌ Uracil + Ribose 1-phosphate in the cytosol. Uridine:phosphate alpha-D-ribosyltransferase (EC 2.4.2.2, 2.4.2.3), encoded by 1423762_._3_._peg_._1483.
- Uracil + ribose-5-phosphate → H2O + Pseudouridine 5'-phosphate in the cytosol. uracil hydro-lyase (adding D-ribose 5-phosphate;pseudouridine-5'-phosphate-forming) (EC 3.2.-.-, 4.2.1.70), encoded by 1423762_._3_._peg_._559 and 1423762_._3_._peg_._650 and 1423762_._3_._peg_._774.
- Uracil + PRPP → PPi + H+ + UMP in the cytosol. UMP:diphosphate phospho-alpha-D-ribosyltransferase (EC 2.4.2.9), encoded by 1423762_._3_._peg_._693.
- ATP + UDP ⇌ ADP + UTP in the cytosol. ATP:UDP phosphotransferase (EC 2.7.4.6), encoded by 1423762_._3_._peg_._947.
- H2O + ATP + L-Glutamine + UTP → ADP + Phosphate + L-Glutamate + CTP + 2 H+ in the cytosol. UTP:L-glutamine amido-ligase (ADP-forming) (EC 6.3.4.2), encoded by 1423762_._3_._peg_._306.
- UTP + Cytidine ⇌ UDP + CMP + H+ in the cytosol. UTP:cytidine 5'-phosphotransferase (EC 2.7.1.48), encoded by 1423762_._3_._peg_._1438.

Genes: 1423762_._3_._peg_._653, 1423762_._3_._peg_._947, 1423762_._3_._peg_._1315, 1423762_._3_._peg_._1281, 1423762_._3_._peg_._1438, 1423762_._3_._peg_._638, 1423762_._3_._peg_._697, 1423762_._3_._peg_._559, 1423762_._3_._peg_._650, 1423762_._3_._peg_._774, 1423762_._3_._peg_._693, 1423762_._3_._peg_._306, 1423762_._3_._peg_._772, 1423762_._3_._peg_._773, 1423762_._3_._peg_._1204, 1423762_._3_._peg_._1483, 1423762_._3_._peg_._57, 1423762_._3_._peg_._50, 1423762_._3_._peg_._437, 1423762_._3_._peg_._211, 1423762_._3_._peg_._1364, 1423762_._3_._peg_._236, 1423762_._3_._peg_._1339, 1423762_._3_._peg_._522, 1423762_._3_._peg_._966, 1423762_._3_._peg_._1246